iFLAV (SBGlab/iFLAV): Lysine metabolism
Organism: Pseudomonas putida KT2440
20 reactions and 16 genes.
The model file names no subsystems; reactions are grouped by the subsystem or pathway that their identifiers have in BiGG, VMH, KEGG or MetaCyc, so a group may be only a fragment of its pathway.

1. lysine oxygenase (LYSMO), EC 1.13.12.2
   L_Lysine + O2 -> 5_Aminopentanamide + CO2 + H2O + H  (cytosol)
   Genes: PP_0383

2. 5 aminopentanamide amidohydrolase (APENTAMAH2)
   5_Aminopentanamide + H2O + H -> 5_Aminopentanoate + Ammonium  (cytosol)
   Genes: PP_0382

3. 5 aminopentanoate2 oxoglutarate aminotransferase (APTNAT), EC 2.6.1.48
   5_Aminopentanoate + 2_Oxoglutarate <-> L_Glutamate + 5_Oxopentanoate  (cytosol)
   Genes: PP_0214

4. 2 aminoadipate transaminase (AATA), EC 2.6.1.39
   2_Oxoadipate + L_Glutamate <-> L 2 Aminoadipate + 2_Oxoglutarate  (cytosol)

5. Cadaverine aminotranferase (DAPAT)
   1 5 Diaminopentane + 2_Oxoglutarate -> L_Glutamate + H2O + H + Piperideine  (cytosol)

6. Piperideine dehydrogenase (PPRDNDH), EC 1.5.1
   2 H2O + NAD+ + Piperideine -> 5_Aminopentanoate + H + Nicotinamide adenine dinucleotide reduced  (cytosol)

7. D Lysine2 oxoglutarate aminotransferase (DLYSOXGAT)
   2_Oxoglutarate + D_Lysine <-> 6 Amino 2 oxohexanoate + D_Glutamate  (cytosol)
   Genes: PP_3590

8. 6 Amino 2 oxohexanoate cyclation (AOXHEXCYCL)
   6 Amino 2 oxohexanoate <-> delta1 Piperideine 2 carboxylate + H2O  (cytosol)
   Genes: PP_s0001

9. L PipecolateNADP 2 oxidoreductase (1PPDCRc), EC 1.5.1.1, 1.5.1.21, 1.5.1.25
   delta1 Piperideine 2 carboxylate + H + Nicotinamide adenine dinucleotide phosphate reduced -> L_Pipecolate + NADP+  (cytosol)
   Genes: PP_3591

10. L Pipecolateoxygen 1 6 oxidoreductase (LPCOXc), EC 1.5.3.7
   L_Pipecolate + O2 -> Hydrogen_peroxide + H + 2 3 4 5 Tetrahydropyridine 2 carboxylate  (cytosol)
   Genes: PP_5257

11. 2 Aminoadipate 6 semialdehyde (AADSACYCL), EC 1.2.1.31, 1.4.1.18
   H2O + H + 2 3 4 5 Tetrahydropyridine 2 carboxylate <-> L 2 Aminoadipate 6 semialdehyde  (cytosol)
   Genes: PP_s0001

12. L aminoadipate semialdehyde dehydrogenase NADH (AASAD3), EC 1.2.1.31
   L 2 Aminoadipate 6 semialdehyde + H2O + NAD+ -> L 2 Aminoadipate + 2 H + Nicotinamide adenine dinucleotide reduced  (cytosol)
   Genes: PP_5258

13. D Lysinepyruvate aminotransferase (DLYSPYRAT)
   D_Lysine + Pyruvate <-> 6 Amino 2 oxohexanoate + D_Alanine  (cytosol)
   Genes: PP_3590

14. glutarate semialdehydeNAD oxidoreductase (OXPTNDH), EC 1.2.1.20
   H2O + NAD+ + 5_Oxopentanoate <-> Glutarate + 2 H + Nicotinamide adenine dinucleotide reduced  (cytosol)
   Genes: PP_0213

15. glutaryl CoA synthetase (GLCOAS), EC 6.2.1.6
   ATP + Coenzyme_A + Glutarate -> ADP + Glutaryl_CoA + Phosphate  (cytosol)

16. glutaryl CoA dehydrogenase citosol (GLUTCOADHc), EC 1.3.8.6, 1.3.99.7
   FAD + Glutaryl_CoA + H -> Crotonoyl_CoA + CO2 + FADH2  (cytosol)
   Genes: PP_0158

17. lysine racemase (LYSRC), EC 5.1.1.5, 5.1.1.9
   L_Lysine <-> D_Lysine  (cytosol)

18. D Amino acid dehydrogenase (DLYSAD)
   FAD + H2O + D_Lysine -> 6 Amino 2 oxohexanoate + FADH2 + Ammonium  (cytosol)
   Genes: PP_3596 or PP_5270 or PP_4434 or PP_2246

19. 2 Oxoadipatelipoamde 2 oxidoreductase decarboxylating and acceptor succinylating (OXOADLR), EC 1.2.4.2
   2_Oxoadipate + H + Lipoamide -> S_Glutaryldihydrolipoamide + CO2  (cytosol)
   Genes: PP_4188

20. Glutaryl CoAdihydrolipoamide S succinyltransferase (GLCOASYNT), EC 2.3.1.61
   S_Glutaryldihydrolipoamide + Coenzyme_A -> Dihydrolipoamide + Glutaryl_CoA  (cytosol)
   Genes: PP_4189